Alanine and Aspartate Metabolism in Anaerobutyricum hallii DSM 3353
Subsystem of Eubacterium hallii DSM 3353 (danielan49378-dotcom/spatial-dfba-microbiome), a genome-scale metabolic model of Anaerobutyricum hallii DSM 3353. It holds 5 reactions and 10 genes.
The model file names no subsystems; reactions are grouped by the subsystem or pathway that their identifiers have in BiGG, VMH, KEGG or MetaCyc, so a group may be only a fragment of its pathway.

1. Alanine Racemase (ALAR), EC 5.1.1.1
   L-alanine <-> D-alanine  (cytosol)
   Genes: 411469.3.518.peg

2. D-alanine--D-alanine ligase (EC 6.3.2.4) (ALAALA)
   2 D-alanine + ATP-energy -> ADP + D-Alanyl-D-alanine + H+ + phosphate  (cytosol)
   Genes: 411469.3.peg.2144

3. L-aspartase (ASPT), EC 4.3.1.1
   L-aspartate -> Fumarate + Ammonium  (cytosol)
   Genes: 411469.3.peg.2407

4. Aspartate Transaminase (ASPTA), EC 2.6.1.1
   2-Oxoglutarate + L-aspartate <-> L-glutamate + Oxaloacetate  (cytosol)
   Genes: 411469.3.1031.peg or 411469.3.1652.peg or 411469.3.1653.peg or 411469.3.1971.peg or 411469.3.742.peg or 411469.3.997.peg

5. L-aspartate oxidase (ASPO1), EC 1.4.3.16, 1.4.3.2
   L-aspartate + H2O + O2 -> Hydrogen peroxide + Ammonium + Oxaloacetate  (cytosol)
   Genes: 411469.3.peg.1820